Biosynthesis of amino acids - Aliarcobacter thereius
KEGG pathway athr01230
Organism: Aliarcobacter thereius (Prokaryotes > Bacteria > Campylobacterota > Aliarcobacter)
The steps and any description are KEGG's general ones. This genome's genes are matched to them by orthology.
Class: Pathway map

This map presents a modular architecture of the biosynthesis pathways of twenty amino acids, which may be viewed as consisting of the core part and its extensions. The core part is the KEGG module for conversion of three-carbon compounds from glyceraldehyde-3P to pyruvate, together with the pathways around serine and glycine. This KEGG module is the most conserved one in the KEGG MODULE database and is found in almost all the completely sequenced genomes. The extensions are the pathways containing the reaction modules RM001, RM033, RM032, and RM002 for biosynthesis of branched-chain amino acids (left) and basic amino acids (bottom), and the pathways for biosynthesis of histidine and aromatic amino acids (top right). It is interesting to note that the so-called essential amino acids that cannot be synthesized in human and other organisms generally appear in these extensions. Furthermore, the bottom extension of basic amino acids appears to be most divergent containing multiple pathways for lysine biosynthesis and multiple gene sets for arginine biosynthesis.

## Valine/isoleucine biosynthesis, pyruvate => valine / 2-oxobutanoate => isoleucine (module M00019, complete in this genome)
1. Pyruvate => (S)-2-Acetolactate. (S)-2-Acetolactate + CO2 <=> 2 Pyruvate (R00226, EC 2.2.1.6). Catalysed by acetolactate synthase I/II/III large subunit: ilvI (ATH_0879), als (ATH_1922); acetolactate synthase I/III small subunit: ilvH (ATH_0880).
2. (S)-2-Acetolactate <=> 3-Hydroxy-3-methyl-2-oxobutanoic acid (R05071, EC 1.1.1.86). Catalysed by ketol-acid reductoisomerase: ilvC (ATH_1758).
3. 3-Hydroxy-3-methyl-2-oxobutanoic acid => (R)-2,3-Dihydroxy-3-methylbutanoate. (R)-2,3-Dihydroxy-3-methylbutanoate + NADP+ <=> 3-Hydroxy-3-methyl-2-oxobutanoic acid + NADPH + H+ (R04440, EC 1.1.1.86). Catalysed by ketol-acid reductoisomerase: ilvC.
* Alternative to steps 2-3: (S)-2-Acetolactate => (R)-2,3-Dihydroxy-3-methylbutanoate. (R)-2,3-Dihydroxy-3-methylbutanoate + NADP+ <=> (S)-2-Acetolactate + NADPH + H+ (R04439, EC 1.1.1.86). Catalysed by ketol-acid reductoisomerase: ilvC.
4. (R)-2,3-Dihydroxy-3-methylbutanoate => 3-Methyl-2-oxobutanoic acid. (R)-2,3-Dihydroxy-3-methylbutanoate <=> 3-Methyl-2-oxobutanoic acid + H2O (R04441, EC 4.2.1.9). Catalysed by dihydroxy-acid dehydratase: ilvD (ATH_1773).
5. 3-Methyl-2-oxobutanoic acid <=> L-Valine. L-Valine + 2-Oxoglutarate <=> 3-Methyl-2-oxobutanoic acid + L-Glutamate (R01214, EC 2.6.1.42). Catalysed by branched-chain amino acid aminotransferase: ilvE (ATH_0130).
6. New starting compound: 2-Oxobutanoate => (S)-2-Aceto-2-hydroxybutanoate. Pyruvate + 2-Oxobutanoate <=> (S)-2-Aceto-2-hydroxybutanoate + CO2 (R08648, EC 2.2.1.6). Catalysed by acetolactate synthase I/II/III large subunit: ilvI, als; acetolactate synthase I/III small subunit: ilvH.
7. (S)-2-Aceto-2-hydroxybutanoate <=> (R)-3-Hydroxy-3-methyl-2-oxopentanoate (R05069, EC 1.1.1.86). Catalysed by ketol-acid reductoisomerase: ilvC.
8. (R)-3-Hydroxy-3-methyl-2-oxopentanoate => (R)-2,3-Dihydroxy-3-methylpentanoate. (R)-2,3-Dihydroxy-3-methylpentanoate + NADP+ <=> (R)-3-Hydroxy-3-methyl-2-oxopentanoate + NADPH + H+ (R05068, EC 1.1.1.86). Catalysed by ketol-acid reductoisomerase: ilvC.
9. (R)-2,3-Dihydroxy-3-methylpentanoate => (S)-3-Methyl-2-oxopentanoic acid. (R)-2,3-Dihydroxy-3-methylpentanoate <=> (S)-3-Methyl-2-oxopentanoic acid + H2O (R05070, EC 4.2.1.9). Catalysed by dihydroxy-acid dehydratase: ilvD.
10. (S)-3-Methyl-2-oxopentanoic acid <=> L-Isoleucine. L-Isoleucine + 2-Oxoglutarate <=> (S)-3-Methyl-2-oxopentanoic acid + L-Glutamate (R02199, EC 2.6.1.42). Catalysed by branched-chain amino acid aminotransferase: ilvE.

## Methionine biosynthesis, aspartate => homoserine => methionine (module M00017, complete in this genome)
1. L-Aspartate => 4-Phospho-L-aspartate. ATP + L-Aspartate <=> ADP + 4-Phospho-L-aspartate (R00480, EC 2.7.2.4). Catalysed by aspartate kinase: lysC (ATH_0947).
2. 4-Phospho-L-aspartate => L-Aspartate 4-semialdehyde. L-Aspartate 4-semialdehyde + Orthophosphate + NADP+ <=> 4-Phospho-L-aspartate + NADPH + H+ (R02291, EC 1.2.1.11). Catalysed by aspartate-semialdehyde dehydrogenase: asd (ATH_1408).
3. L-Aspartate 4-semialdehyde => L-Homoserine. L-Homoserine + NAD+ <=> L-Aspartate 4-semialdehyde + NADH + H+ (R01773, EC 1.1.1.3). Catalysed by homoserine dehydrogenase: hom (ATH_0068). Alternatively: L-Homoserine + NADP+ <=> L-Aspartate 4-semialdehyde + NADPH + H+ (R01775, EC 1.1.1.3). Catalysed by homoserine dehydrogenase: hom.
4. L-Homoserine => O-Succinyl-L-homoserine. Succinyl-CoA + L-Homoserine <=> CoA + O-Succinyl-L-homoserine (R01777, EC 2.3.1.46). Catalysed by homoserine O-acetyltransferase/O-succinyltransferase: metX (ATH_1265).
5. O-Succinyl-L-homoserine => L-Cystathionine. O-Succinyl-L-homoserine + L-Cysteine <=> L-Cystathionine + Succinate (R03260, EC 2.5.1.48). Catalysed by cystathionine gamma-synthase: ATH_0770.
6. From the product of step 3: L-Homoserine => O-Phospho-L-homoserine. ATP + L-Homoserine <=> ADP + O-Phospho-L-homoserine (R01771, EC 2.7.1.39). Catalysed by homoserine kinase: thrB (ATH_0265).
7. O-Phospho-L-homoserine => L-Cystathionine. Reaction R13363. No gene is listed for this step.
8. L-Cystathionine => L-Homocysteine. L-Cystathionine + H2O <=> L-Homocysteine + Ammonia + Pyruvate (R01286, EC 4.4.1.13). Catalysed by cysteine-S-conjugate beta-lyase: metC (ATH_0771); cysteine-S-conjugate beta-lyase: ATH_0637.
9. L-Homocysteine => L-Methionine. 5-Methyltetrahydrofolate + L-Homocysteine <=> Tetrahydrofolate + L-Methionine (R00946, EC 2.1.1.13). Catalysed by 5-methyltetrahydrofolate--homocysteine methyltransferase: metH (ATH_0132). Alternatively: 5-Methyltetrahydropteroyltri-L-glutamate + L-Homocysteine <=> Tetrahydropteroyltri-L-glutamate + L-Methionine (R04405, EC 2.1.1.14). Catalysed by 5-methyltetrahydropteroyltriglutamate--homocysteine methyltransferase: metE (ATH_0295).

## Histidine biosynthesis, PRPP => histidine (module M00026, complete in this genome)
1. 5-Phospho-alpha-D-ribose 1-diphosphate => 1-(5-Phospho-D-ribosyl)-ATP. 1-(5-Phospho-D-ribosyl)-ATP + Diphosphate <=> ATP + 5-Phospho-alpha-D-ribose 1-diphosphate (R01071, EC 2.4.2.17). Catalysed by ATP phosphoribosyltransferase: hisG(S) (ATH_1724).
2. 1-(5-Phospho-D-ribosyl)-ATP => Phosphoribosyl-AMP. 1-(5-Phospho-D-ribosyl)-ATP + H2O <=> Phosphoribosyl-AMP + Diphosphate (R04035, EC 3.6.1.31). Catalysed by phosphoribosyl-AMP cyclohydrolase / phosphoribosyl-ATP pyrophosphohydrolase: hisIE (ATH_0127).
3. Phosphoribosyl-AMP => 5-(5-Phospho-D-ribosylaminoformimino)-1-(5-phosphoribosyl)-imidazole-4-carboxamide. Phosphoribosyl-AMP + H2O <=> 5-(5-Phospho-D-ribosylaminoformimino)-1-(5-phosphoribosyl)-imidazole-4-carboxamide (R04037, EC 3.5.4.19). Catalysed by phosphoribosyl-AMP cyclohydrolase / phosphoribosyl-ATP pyrophosphohydrolase: hisIE.
4. 5-(5-Phospho-D-ribosylaminoformimino)-1-(5-phosphoribosyl)-imidazole-4-carboxamide <=> N-(5'-Phospho-D-1'-ribulosylformimino)-5-amino-1-(5''-phospho-D-ribosyl)-4-imidazolecarboxamide (R04640, EC 5.3.1.16). Catalysed by phosphoribosylformimino-5-aminoimidazole carboxamide ribotide isomerase: hisA (ATH_0445).
5. N-(5'-Phospho-D-1'-ribulosylformimino)-5-amino-1-(5''-phospho-D-ribosyl)-4-imidazolecarboxamide => D-erythro-1-(Imidazol-4-yl)glycerol 3-phosphate. N-(5'-Phospho-D-1'-ribulosylformimino)-5-amino-1-(5''-phospho-D-ribosyl)-4-imidazolecarboxamide + L-Glutamine <=> D-erythro-1-(Imidazol-4-yl)glycerol 3-phosphate + 1-(5'-Phosphoribosyl)-5-amino-4-imidazolecarboxamide + L-Glutamate (R04558, EC 4.3.2.10). Catalysed by imidazole glycerol-phosphate synthase subunit HisF: hisF (ATH_0050); imidazole glycerol-phosphate synthase subunit HisH: hisH (ATH_0446).
6. D-erythro-1-(Imidazol-4-yl)glycerol 3-phosphate => 3-(Imidazol-4-yl)-2-oxopropyl phosphate. D-erythro-1-(Imidazol-4-yl)glycerol 3-phosphate <=> 3-(Imidazol-4-yl)-2-oxopropyl phosphate + H2O (R03457, EC 4.2.1.19). Catalysed by imidazoleglycerol-phosphate dehydratase: hisB (ATH_0597).
7. 3-(Imidazol-4-yl)-2-oxopropyl phosphate => L-Histidinol phosphate. L-Histidinol phosphate + 2-Oxoglutarate <=> 3-(Imidazol-4-yl)-2-oxopropyl phosphate + L-Glutamate (R03243, EC 2.6.1.9). Catalysed by histidinol-phosphate aminotransferase: hisC (ATH_1802).
8. L-Histidinol phosphate => L-Histidinol. L-Histidinol phosphate + H2O <=> L-Histidinol + Orthophosphate (R03013, EC 3.1.3.15). Catalysed by histidinol-phosphatase (PHP family): hisJ (ATH_0495).
9. L-Histidinol => L-Histidinal. L-Histidinol + NAD+ <=> L-Histidinal + NADH + H+ (R03012, EC 1.1.1.23). Catalysed by histidinol dehydrogenase: hisD (ATH_1637).
10. L-Histidinal => L-Histidine. L-Histidinal + H2O + NAD+ <=> L-Histidine + NADH + H+ (R01163, EC 1.1.1.23). Catalysed by histidinol dehydrogenase: hisD.

## Lysine biosynthesis, DAP dehydrogenase pathway, aspartate => lysine (module M00526, complete in this genome)
1. L-Aspartate => 4-Phospho-L-aspartate. Reaction R00480 (lysC), as in step 1 of module M00017.
2. 4-Phospho-L-aspartate => L-Aspartate 4-semialdehyde. Reaction R02291 (asd), as in step 2 of module M00017.
3. L-Aspartate 4-semialdehyde => (2S,4S)-4-Hydroxy-2,3,4,5-tetrahydrodipicolinate. L-Aspartate 4-semialdehyde + Pyruvate <=> (2S,4S)-4-Hydroxy-2,3,4,5-tetrahydrodipicolinate + H2O (R10147, EC 4.3.3.7). Catalysed by 4-hydroxy-tetrahydrodipicolinate synthase: dapA (ATH_1316).
4. (2S,4S)-4-Hydroxy-2,3,4,5-tetrahydrodipicolinate => 2,3,4,5-Tetrahydrodipicolinate. 2,3,4,5-Tetrahydrodipicolinate + NAD+ + H2O <=> (2S,4S)-4-Hydroxy-2,3,4,5-tetrahydrodipicolinate + NADH + H+ (R04198, EC 1.17.1.8). Catalysed by 4-hydroxy-tetrahydrodipicolinate reductase: dapB (ATH_1764). Alternatively: 2,3,4,5-Tetrahydrodipicolinate + NADP+ + H2O <=> (2S,4S)-4-Hydroxy-2,3,4,5-tetrahydrodipicolinate + NADPH + H+ (R04199, EC 1.17.1.8). Catalysed by 4-hydroxy-tetrahydrodipicolinate reductase: dapB.
5. 2,3,4,5-Tetrahydrodipicolinate => L-2-Amino-6-oxoheptanedioate. L-2-Amino-6-oxoheptanedioate <=> 2,3,4,5-Tetrahydrodipicolinate + H2O (R04336). Non-enzymatic.
6. L-2-Amino-6-oxoheptanedioate => meso-2,6-Diaminoheptanedioate. meso-2,6-Diaminoheptanedioate + NADP+ + H2O <=> L-2-Amino-6-oxoheptanedioate + Ammonia + NADPH + H+ (R02755, EC 1.4.1.16). Catalysed by diaminopimelate dehydrogenase: ddh (ATH_1023).
7. meso-2,6-Diaminoheptanedioate => L-Lysine. meso-2,6-Diaminoheptanedioate <=> L-Lysine + CO2 (R00451, EC 4.1.1.20). Catalysed by diaminopimelate decarboxylase: lysA (ATH_1800).

## Shikimate pathway, phosphoenolpyruvate + erythrose-4P => chorismate (module M00022, complete in this genome)
1. Phosphoenolpyruvate + D-Erythrose 4-phosphate => 2-Dehydro-3-deoxy-D-arabino-heptonate 7-phosphate. Phosphoenolpyruvate + D-Erythrose 4-phosphate + H2O <=> 2-Dehydro-3-deoxy-D-arabino-heptonate 7-phosphate + Orthophosphate (R01826, EC 2.5.1.54). Catalysed by 3-deoxy-7-phosphoheptulonate synthase: aroG (ATH_0232).
2. 2-Dehydro-3-deoxy-D-arabino-heptonate 7-phosphate => 3-Dehydroquinate. 2-Dehydro-3-deoxy-D-arabino-heptonate 7-phosphate <=> 3-Dehydroquinate + Orthophosphate (R03083, EC 4.2.3.4). Catalysed by 3-dehydroquinate synthase: aroB (ATH_0889).
3. 3-Dehydroquinate => 3-Dehydroshikimate. 3-Dehydroquinate <=> 3-Dehydroshikimate + H2O (R03084, EC 4.2.1.10). Catalysed by 3-dehydroquinate dehydratase II: aroD (ATH_0383).
4. 3-Dehydroshikimate => Shikimate. Shikimate + NADP+ <=> 3-Dehydroshikimate + NADPH + H+ (R02413, EC 1.1.1.25). Catalysed by shikimate dehydrogenase: aroE (ATH_0994).
5. Shikimate => Shikimate 3-phosphate. ATP + Shikimate <=> ADP + Shikimate 3-phosphate (R02412, EC 2.7.1.71). Catalysed by shikimate kinase: aroK (ATH_1638).
6. Shikimate 3-phosphate => 5-O-(1-Carboxyvinyl)-3-phosphoshikimate. Phosphoenolpyruvate + Shikimate 3-phosphate <=> Orthophosphate + 5-O-(1-Carboxyvinyl)-3-phosphoshikimate (R03460, EC 2.5.1.19). Catalysed by 3-phosphoshikimate 1-carboxyvinyltransferase: aroA (ATH_0275).
7. 5-O-(1-Carboxyvinyl)-3-phosphoshikimate => Chorismate. 5-O-(1-Carboxyvinyl)-3-phosphoshikimate <=> Chorismate + Orthophosphate (R01714, EC 4.2.3.5). Catalysed by chorismate synthase: aroC (ATH_1523).

## Tryptophan biosynthesis, chorismate => tryptophan (module M00023, complete in this genome)
1. Chorismate => Anthranilate. Chorismate + Ammonia <=> Anthranilate + Pyruvate + H2O (R00985, EC 4.1.3.27). Catalysed by anthranilate synthase component I: trpE (ATH_0538); anthranilate synthase component II: trpG (ATH_0316). Alternatively: Chorismate + L-Glutamine <=> Anthranilate + Pyruvate + L-Glutamate (R00986, EC 4.1.3.27). Catalysed by anthranilate synthase component I: trpE; anthranilate synthase component II: trpG.
2. Anthranilate => N-(5-Phospho-D-ribosyl)anthranilate. N-(5-Phospho-D-ribosyl)anthranilate + Diphosphate <=> Anthranilate + 5-Phospho-alpha-D-ribose 1-diphosphate (R01073, EC 2.4.2.18). Catalysed by anthranilate phosphoribosyltransferase: trpD (ATH_1117), ATH_1654.
3. N-(5-Phospho-D-ribosyl)anthranilate <=> 1-(2-Carboxyphenylamino)-1-deoxy-D-ribulose 5-phosphate (R03509, EC 5.3.1.24). Catalysed by phosphoribosylanthranilate isomerase: trpF (ATH_0905).
4. 1-(2-Carboxyphenylamino)-1-deoxy-D-ribulose 5-phosphate => Indoleglycerol phosphate. 1-(2-Carboxyphenylamino)-1-deoxy-D-ribulose 5-phosphate <=> Indoleglycerol phosphate + CO2 + H2O (R03508, EC 4.1.1.48). Catalysed by indole-3-glycerol phosphate synthase: trpC (ATH_1073).
5. Indoleglycerol phosphate => L-Tryptophan. L-Serine + Indoleglycerol phosphate <=> L-Tryptophan + D-Glyceraldehyde 3-phosphate + H2O (R02722, EC 4.2.1.20). Catalysed by tryptophan synthase alpha chain: trpA (ATH_1334); tryptophan synthase beta chain: trpB2 (ATH_0774), trpB1 (ATH_1943).

## Glycolysis, core module involving three-carbon compounds (module M00002, complete in this genome)
1. Glycerone phosphate <=> D-Glyceraldehyde 3-phosphate. D-Glyceraldehyde 3-phosphate <=> Glycerone phosphate (R01015, EC 5.3.1.1). Catalysed by triosephosphate isomerase (TIM): tpiA (ATH_1798).
2. D-Glyceraldehyde 3-phosphate <=> 3-Phospho-D-glyceroyl phosphate. D-Glyceraldehyde 3-phosphate + Orthophosphate + NAD+ <=> 3-Phospho-D-glyceroyl phosphate + NADH + H+ (R01061, EC 1.2.1.12). Catalysed by glyceraldehyde 3-phosphate dehydrogenase (phosphorylating): ATH_0106, gapA (ATH_1796).
3. 3-Phospho-D-glyceroyl phosphate <=> 3-Phospho-D-glycerate. ATP + 3-Phospho-D-glycerate <=> ADP + 3-Phospho-D-glyceroyl phosphate (R01512, EC 2.7.2.3). Catalysed by phosphoglycerate kinase: pgk (ATH_1797).
4. 3-Phospho-D-glycerate <=> 2-Phospho-D-glycerate. 2-Phospho-D-glycerate <=> 3-Phospho-D-glycerate (R01518, EC 5.4.2.12). Catalysed by 2,3-bisphosphoglycerate-independent phosphoglycerate mutase: pgm (ATH_1558).
5. 2-Phospho-D-glycerate <=> Phosphoenolpyruvate. 2-Phospho-D-glycerate <=> Phosphoenolpyruvate + H2O (R00658, EC 4.2.1.11). Catalysed by enolase 1/2/3: eno (ATH_1880).
6. Phosphoenolpyruvate => Pyruvate. ATP + Pyruvate <=> ADP + Phosphoenolpyruvate (R00200, EC 2.7.1.40). Catalysed by pyruvate kinase: pykF (ATH_1739).

## Ornithine biosynthesis, glutamate => ornithine (module M00028, complete in this genome)
1. L-Glutamate => N-Acetyl-L-glutamate. Acetyl-CoA + L-Glutamate <=> CoA + N-Acetyl-L-glutamate (R00259, EC 2.3.1.1). Catalysed by amino-acid N-acetyltransferase: ATH_0602; glutamate N-acetyltransferase / amino-acid N-acetyltransferase: argJ (ATH_1411).
2. N-Acetyl-L-glutamate => N-Acetyl-L-glutamate 5-phosphate. ATP + N-Acetyl-L-glutamate <=> ADP + N-Acetyl-L-glutamate 5-phosphate (R02649, EC 2.7.2.8). Catalysed by acetylglutamate kinase: argB (ATH_0291).
3. N-Acetyl-L-glutamate 5-phosphate => N-Acetyl-L-glutamate 5-semialdehyde. N-Acetyl-L-glutamate 5-semialdehyde + Orthophosphate + NADP+ <=> N-Acetyl-L-glutamate 5-phosphate + NADPH + H+ (R03443, EC 1.2.1.38). Catalysed by N-acetyl-gamma-glutamyl-phosphate reductase: argCII (ATH_0578).
4. N-Acetyl-L-glutamate 5-semialdehyde => N-Acetylornithine. N-Acetylornithine + 2-Oxoglutarate <=> N-Acetyl-L-glutamate 5-semialdehyde + L-Glutamate (R02283, EC 2.6.1.11). Catalysed by acetylornithine/N-succinyldiaminopimelate aminotransferase: argD2 (ATH_0702), argD (ATH_1675).
5. N-Acetylornithine => L-Ornithine. N-Acetylornithine + L-Glutamate <=> L-Ornithine + N-Acetyl-L-glutamate (R02282, EC 2.3.1.35). Catalysed by glutamate N-acetyltransferase / amino-acid N-acetyltransferase: argJ.

## Pentose phosphate pathway, non-oxidative phase, fructose-6P => ribose-5P (module M00007, complete in this genome)
1. D-Fructose 6-phosphate + D-Glyceraldehyde 3-phosphate <=> D-Erythrose 4-phosphate + D-Xylulose 5-phosphate (R01067, EC 2.2.1.1). Catalysed by transketolase: tkt (ATH_0195).
2. D-Erythrose 4-phosphate + D-Fructose 6-phosphate <=> Sedoheptulose 7-phosphate + D-Glyceraldehyde 3-phosphate. Sedoheptulose 7-phosphate + D-Glyceraldehyde 3-phosphate <=> D-Erythrose 4-phosphate + D-Fructose 6-phosphate (R08575, EC 2.2.1.2). Catalysed by transaldolase: tal (ATH_0231).
3. Sedoheptulose 7-phosphate + D-Glyceraldehyde 3-phosphate <=> D-Ribose 5-phosphate + D-Xylulose 5-phosphate (R01641, EC 2.2.1.1). Catalysed by transketolase: tkt.
4. D-Xylulose 5-phosphate <=> D-Ribulose 5-phosphate. D-Ribulose 5-phosphate <=> D-Xylulose 5-phosphate (R01529, EC 5.1.3.1). Catalysed by ribulose-phosphate 3-epimerase: rpe (ATH_0904).
5. D-Ribulose 5-phosphate <=> D-Ribose 5-phosphate. D-Ribose 5-phosphate <=> D-Ribulose 5-phosphate (R01056, EC 5.3.1.6). Catalysed by ribose 5-phosphate isomerase B: rpiB (ATH_0736).

## Citrate cycle, first carbon oxidation, oxaloacetate => 2-oxoglutarate (module M00010, complete in this genome)
1. Oxaloacetate + Acetyl-CoA => Citrate. Citrate + CoA <=> Acetyl-CoA + H2O + Oxaloacetate (R00351, EC 2.3.3.1, 2.3.3.5). Catalysed by citrate synthase: gltA (ATH_1713); 2-methylcitrate synthase: prpC (ATH_1735).
2. Citrate => Isocitrate. Citrate <=> cis-Aconitate + H2O (R01325, EC 4.2.1.3). Catalysed by aconitate hydratase 2 / 2-methylisocitrate dehydratase: acnB (ATH_1054). Then: Isocitrate <=> cis-Aconitate + H2O (R01900, EC 4.2.1.3). Catalysed by aconitate hydratase 2 / 2-methylisocitrate dehydratase: acnB. Alternatively: Citrate <=> Isocitrate (R01324, EC 4.2.1.3). Catalysed by aconitate hydratase 2 / 2-methylisocitrate dehydratase: acnB.
3. Isocitrate => 2-Oxoglutarate. Isocitrate + NADP+ <=> Oxalosuccinate + NADPH + H+ (R01899, EC 1.1.1.42). Catalysed by isocitrate dehydrogenase: icd (ATH_1088). Then: Oxalosuccinate <=> 2-Oxoglutarate + CO2 (R00268, EC 1.1.1.42). Catalysed by isocitrate dehydrogenase: icd. Alternatively: Isocitrate + NADP+ <=> 2-Oxoglutarate + CO2 + NADPH + H+ (R00267, EC 1.1.1.42). Catalysed by isocitrate dehydrogenase: icd.

## Proline biosynthesis, glutamate => proline (module M00015, complete in this genome)
1. L-Glutamate => L-Glutamyl 5-phosphate. ATP + L-Glutamate <=> ADP + L-Glutamyl 5-phosphate (R00239, EC 2.7.2.11). Catalysed by glutamate 5-kinase: proB (ATH_1516).
2. L-Glutamyl 5-phosphate => L-Glutamate 5-semialdehyde. L-Glutamate 5-semialdehyde + Orthophosphate + NADP+ <=> L-Glutamyl 5-phosphate + NADPH + H+ (R03313, EC 1.2.1.41). Catalysed by glutamate-5-semialdehyde dehydrogenase: proA (ATH_1324).
3. L-Glutamate 5-semialdehyde => (S)-1-Pyrroline-5-carboxylate. L-Glutamate 5-semialdehyde <=> (S)-1-Pyrroline-5-carboxylate + H2O (R03314). Non-enzymatic.
4. (S)-1-Pyrroline-5-carboxylate => L-Proline. L-Proline + NADP+ <=> (S)-1-Pyrroline-5-carboxylate + NADPH + H+ (R01251, EC 1.5.1.2). Catalysed by pyrroline-5-carboxylate reductase: proC (ATH_0507).

## Arginine biosynthesis, ornithine => arginine (module M00844, complete in this genome)
1. Carbamoyl phosphate + L-Ornithine => L-Citrulline. Carbamoyl phosphate + L-Ornithine <=> Orthophosphate + L-Citrulline (R01398, EC 2.1.3.3). Catalysed by ornithine carbamoyltransferase: argF (ATH_1020).
2. L-Citrulline + L-Aspartate => N-(L-Arginino)succinate. ATP + L-Citrulline + L-Aspartate <=> AMP + Diphosphate + N-(L-Arginino)succinate (R01954, EC 6.3.4.5). Catalysed by argininosuccinate synthase: argG (ATH_1115).
3. N-(L-Arginino)succinate => L-Arginine + Fumarate. N-(L-Arginino)succinate <=> Fumarate + L-Arginine (R01086, EC 4.3.2.1). Catalysed by argininosuccinate lyase: argH (ATH_0723).

## Cysteine biosynthesis, serine => cysteine (module M00021, complete in this genome)
1. L-Serine => O-Acetyl-L-serine. L-Serine + Acetyl-CoA <=> O-Acetyl-L-serine + CoA (R00586, EC 2.3.1.30). Catalysed by serine O-acetyltransferase: cysE (ATH_0582).
2. O-Acetyl-L-serine + Hydrogen sulfide => L-Cysteine. O-Acetyl-L-serine + Hydrogen sulfide <=> L-Cysteine + Acetate (R00897, EC 2.5.1.47). Catalysed by cysteine synthase: cysK (ATH_1937).

## Lysine biosynthesis, succinyl-DAP pathway, aspartate => lysine (module M00016, partly present)
1. L-Aspartate => 4-Phospho-L-aspartate. Reaction R00480 (lysC), as in step 1 of module M00017.
2. 4-Phospho-L-aspartate => L-Aspartate 4-semialdehyde. Reaction R02291 (asd), as in step 2 of module M00017.
3. L-Aspartate 4-semialdehyde => (2S,4S)-4-Hydroxy-2,3,4,5-tetrahydrodipicolinate. Reaction R10147 (dapA), as in step 3 of module M00526.
4. (2S,4S)-4-Hydroxy-2,3,4,5-tetrahydrodipicolinate => 2,3,4,5-Tetrahydrodipicolinate. Reaction R04198 (dapB), as in step 4 of module M00526. Alternatively: Reaction R04199 (dapB), as in step 4 of module M00526.
5. 2,3,4,5-Tetrahydrodipicolinate => N-Succinyl-2-L-amino-6-oxoheptanedioate. Succinyl-CoA + 2,3,4,5-Tetrahydrodipicolinate + H2O <=> CoA + N-Succinyl-2-L-amino-6-oxoheptanedioate (R04365, EC 2.3.1.117). Catalysed by 2,3,4,5-tetrahydropyridine-2,6-dicarboxylate N-succinyltransferase: ATH_1135.
6. N-Succinyl-2-L-amino-6-oxoheptanedioate => N-Succinyl-LL-2,6-diaminoheptanedioate. N-Succinyl-LL-2,6-diaminoheptanedioate + 2-Oxoglutarate <=> N-Succinyl-2-L-amino-6-oxoheptanedioate + L-Glutamate (R04475, EC 2.6.1.17). Catalysed by acetylornithine/N-succinyldiaminopimelate aminotransferase: argD2, argD.
7. N-Succinyl-LL-2,6-diaminoheptanedioate => LL-2,6-Diaminoheptanedioate. Reaction R02734. No gene is listed for this step.
8. LL-2,6-Diaminoheptanedioate => meso-2,6-Diaminoheptanedioate. Reaction R02735. No gene is listed for this step.
9. meso-2,6-Diaminoheptanedioate => L-Lysine. Reaction R00451 (lysA), as in step 7 of module M00526.

## Tyrosine biosynthesis, chorismate => HPP => tyrosine (module M00025, partly present)
1. Chorismate <=> Prephenate (R01715, EC 5.4.99.5). Catalysed by chorismate mutase / prephenate dehydratase: pheA (ATH_1801).
2. Prephenate => 3-(4-Hydroxyphenyl)pyruvate. Prephenate + NAD+ <=> 3-(4-Hydroxyphenyl)pyruvate + CO2 + NADH + H+ (R01728, EC 1.3.1.12). Catalysed by prephenate dehydrogenase: tyrA (ATH_0943).
3. 3-(4-Hydroxyphenyl)pyruvate => L-Tyrosine. L-Tyrosine + 2-Oxoglutarate <=> 3-(4-Hydroxyphenyl)pyruvate + L-Glutamate (R00734, EC 2.6.1.1, 2.6.1.9). Catalysed by aspartate aminotransferase: aspB (ATH_0806); histidinol-phosphate aminotransferase: hisC.

## Isoleucine biosynthesis, pyruvate => 2-oxobutanoate (module M00535, partly present)
1. Pyruvate => (R)-2-Methylmalate. Reaction R07399. No gene is listed for this step.
2. (R)-2-Methylmalate => 2-Methylmaleate. (R)-2-Methylmalate <=> 2-Methylmaleate + H2O (R03896, EC 4.2.1.35). Catalysed by 3-isopropylmalate/(R)-2-methylmalate dehydratase large subunit: leuC (ATH_0160); 3-isopropylmalate/(R)-2-methylmalate dehydratase small subunit: leuD (ATH_0669).
3. 2-Methylmaleate => D-erythro-3-Methylmalate. 2-Methylmaleate + H2O <=> D-erythro-3-Methylmalate (R03898, EC 4.2.1.35). Catalysed by 3-isopropylmalate/(R)-2-methylmalate dehydratase large subunit: leuC; 3-isopropylmalate/(R)-2-methylmalate dehydratase small subunit: leuD.
4. D-erythro-3-Methylmalate => 2-Oxobutanoate. 2-Oxobutanoate + CO2 + NADH + H+ <=> D-erythro-3-Methylmalate + NAD+ (R00994, EC 1.1.1.85). Catalysed by 3-isopropylmalate dehydrogenase: leuB (ATH_0670).

## Serine biosynthesis, glycerate-3P => serine (module M00020, partly present)
1. 3-Phospho-D-glycerate <=> 3-Phosphonooxypyruvate. 3-Phospho-D-glycerate + NAD+ <=> 3-Phosphonooxypyruvate + NADH + H+ (R01513, EC 1.1.1.95). Catalysed by D-3-phosphoglycerate dehydrogenase / 2-oxoglutarate reductase: serA (ATH_0272).
2. 3-Phosphonooxypyruvate <=> O-Phospho-L-serine. Reaction R04173. No gene is listed for this step.
3. O-Phospho-L-serine => L-Serine. O-Phospho-L-serine + H2O <=> L-Serine + Orthophosphate (R00582, EC 3.1.3.3). Catalysed by phosphoserine phosphatase: serB (ATH_0230).

## Further reactions
* L-Threonine => 2-Oxobutanoate. L-Threonine <=> 2-Oxobutanoate + Ammonia (R00996, EC 4.3.1.19). Catalysed by threonine dehydratase: ilvA (ATH_0294).
* L-Methionine => S-Adenosyl-L-methionine. Orthophosphate + Diphosphate + S-Adenosyl-L-methionine <=> ATP + L-Methionine + H2O (R00177, EC 2.5.1.6). Catalysed by S-adenosylmethionine synthetase: metK (ATH_0430).
* S-Ribosyl-L-homocysteine => L-Homocysteine. S-Ribosyl-L-homocysteine <=> (S)-4,5-Dihydroxypentane-2,3-dione + L-Homocysteine (R01291, EC 4.4.1.21). Catalysed by S-ribosylhomocysteine lyase: luxS (ATH_0136).
* O-Phospho-L-homoserine => L-Threonine. O-Phospho-L-homoserine + H2O <=> L-Threonine + Orthophosphate (R01466, EC 4.2.3.1). Catalysed by threonine synthase: thrC (ATH_0290).
* D-Fructose 1,6-bisphosphate <=> D-Glyceraldehyde 3-phosphate. D-Fructose 1,6-bisphosphate <=> Glycerone phosphate + D-Glyceraldehyde 3-phosphate (R01068, EC 4.1.2.13). Catalysed by fructose-bisphosphate aldolase, class II: fbaA (ATH_1645).
* Prephenate => Phenylpyruvate. Prephenate <=> Phenylpyruvate + H2O + CO2 (R01373, EC 4.2.1.51). Catalysed by chorismate mutase / prephenate dehydratase: pheA.
* Phenylpyruvate => L-Phenylalanine. L-Phenylalanine + 2-Oxoglutarate <=> Phenylpyruvate + L-Glutamate (R00694, EC 2.6.1.1, 2.6.1.9). Catalysed by aspartate aminotransferase: aspB; histidinol-phosphate aminotransferase: hisC.
* L-Arogenate => L-Phenylalanine. L-Arogenate <=> L-Phenylalanine + H2O + CO2 (R00691, EC 4.2.1.51). Catalysed by chorismate mutase / prephenate dehydratase: pheA.
* D-Ribose 5-phosphate => 5-Phospho-alpha-D-ribose 1-diphosphate. ATP + D-Ribose 5-phosphate <=> AMP + 5-Phospho-alpha-D-ribose 1-diphosphate (R01049, EC 2.7.6.1). Catalysed by ribose-phosphate pyrophosphokinase: prs (ATH_0458).
* L-Aspartate 4-semialdehyde => L-2,4-Diaminobutanoate. L-Glutamate + L-Aspartate 4-semialdehyde <=> 2-Oxoglutarate + L-2,4-Diaminobutanoate (R06977, EC 2.6.1.76). Catalysed by diaminobutyrate-2-oxoglutarate transaminase: ectB (ATH_0123).
* Pyruvate => Oxaloacetate. ATP + Pyruvate + HCO3- <=> ADP + Orthophosphate + Oxaloacetate (R00344, EC 6.4.1.1). Catalysed by pyruvate carboxylase subunit A: pycA (ATH_0520); pyruvate carboxylase subunit B: ATH_0928.
* 3-Methyl-2-oxobutanoic acid => alpha-Isopropylmalate. alpha-Isopropylmalate + CoA <=> Acetyl-CoA + 3-Methyl-2-oxobutanoic acid + H2O (R01213, EC 2.3.3.13). Catalysed by 2-isopropylmalate synthase: leuA (ATH_0438), leuAII (ATH_1484).
* alpha-Isopropylmalate => (2R,3S)-3-Isopropylmalate. (2R,3S)-3-Isopropylmalate <=> alpha-Isopropylmalate (R10170, EC 4.2.1.33). Catalysed by 3-isopropylmalate/(R)-2-methylmalate dehydratase large subunit: leuC; 3-isopropylmalate/(R)-2-methylmalate dehydratase small subunit: leuD.
* (2R,3S)-3-Isopropylmalate => 4-Methyl-2-oxopentanoate. (2R,3S)-3-Isopropylmalate + NAD+ <=> 4-Methyl-2-oxopentanoate + CO2 + NADH + H+ (R10052, EC 1.1.1.85). Catalysed by 3-isopropylmalate dehydrogenase: leuB.
* L-Aspartate <=> Oxaloacetate. L-Aspartate + 2-Oxoglutarate <=> Oxaloacetate + L-Glutamate (R00355, EC 2.6.1.1). Catalysed by aspartate aminotransferase: aspB.
* L-Aspartate => L-Asparagine. ATP + L-Aspartate + L-Glutamine + H2O <=> AMP + Diphosphate + L-Asparagine + L-Glutamate (R00578, EC 6.3.5.4). Catalysed by asparagine synthase (glutamine-hydrolysing): asnB (ATH_0041).
* L-Glutamate => L-Glutamine. ATP + L-Glutamate + Ammonia <=> ADP + Orthophosphate + L-Glutamine (R00253, EC 6.3.1.2). Catalysed by glutamine synthetase: glnA (ATH_0496).
* Glycine <=> L-Serine. 5,10-Methylenetetrahydrofolate + Glycine + H2O <=> Tetrahydrofolate + L-Serine (R00945, EC 2.1.2.1). Catalysed by glycine hydroxymethyltransferase: glyA1 (ATH_0540), glyA2 (ATH_0709).
* L-Serine => Pyruvate. L-Serine <=> Pyruvate + Ammonia (R00220, EC 4.3.1.19). Catalysed by threonine dehydratase: ilvA.
* (S)-1-Pyrroline-5-carboxylate => L-Proline. L-Proline + NAD+ <=> (S)-1-Pyrroline-5-carboxylate + NADH + H+ (R01248, EC 1.5.1.2). Catalysed by pyrroline-5-carboxylate reductase: proC.
* O-Phospho-L-serine => L-Cysteine. O-Phospho-L-serine + Hydrogen sulfide <=> L-Cysteine + Orthophosphate (R07274, EC 2.5.1.47). Catalysed by cysteine synthase: cysK.
* L-Histidinol => L-Histidine. L-Histidinol + 2 NAD+ + H2O <=> L-Histidine + 2 NADH + 2 H+ (R01158, EC 1.1.1.23). Catalysed by histidinol dehydrogenase: hisD.
* L-Leucine <=> 4-Methyl-2-oxopentanoate. L-Leucine + 2-Oxoglutarate <=> 4-Methyl-2-oxopentanoate + L-Glutamate (R01090, EC 2.6.1.42). Catalysed by branched-chain amino acid aminotransferase: ilvE.

## Modules complete in this genome
* Lysine biosynthesis, DAP dehydrogenase pathway, aspartate => lysine (M00526)
* Valine/isoleucine biosynthesis, pyruvate => valine / 2-oxobutanoate => isoleucine (M00019)
* Cysteine biosynthesis, serine => cysteine (M00021)
* Shikimate pathway, phosphoenolpyruvate + erythrose-4P => chorismate (M00022)
* Tryptophan biosynthesis, chorismate => tryptophan (M00023)
* Histidine biosynthesis, PRPP => histidine (M00026)
* Ornithine biosynthesis, glutamate => ornithine (M00028)
* Ectoine biosynthesis, aspartate => ectoine (M00033)
* Citrate cycle, first carbon oxidation, oxaloacetate => 2-oxoglutarate (M00010)
* Glycolysis, core module involving three-carbon compounds (M00002)
* PRPP biosynthesis, ribose-5P => PRPP (M00005)
* Pentose phosphate pathway, non-oxidative phase, fructose-6P => ribose-5P (M00007)
* Proline biosynthesis, glutamate => proline (M00015)
* Methionine biosynthesis, aspartate => homoserine => methionine (M00017)
* Threonine biosynthesis, aspartate => homoserine => threonine (M00018)
* Isoleucine biosynthesis, threonine => 2-oxobutanoate => isoleucine (M00570)
* Leucine biosynthesis, 2-oxoisovalerate => 2-oxoisocaproate (M00432)
* Arginine biosynthesis, ornithine => arginine (M00844)
